One subsystem of AGORA2 Salmonella enterica subsp enterica serovar Enteritidis str SL913, a genome-scale metabolic model of Salmonella enterica subsp enterica serovar Enteritidis str SL913, version 2.01: 23 reactions and 22 genes.

reaction | equation | compartment | EC | gene rule | PMID
Carbamoyl-Phosphate Synthase (Glutamine-Hydrolysing) | 2 ATP + L-glutamine + H2O + Bicarbonate → 2 ADP + Carbamoyl phosphate + L-glutamate + 2 H+ + phosphate | cytosol | 6.3.5.5 | 925133.3.3883_1.peg or 925133.3.3884_4.peg | -
aspartate carbamoyltransferase | L-aspartate + Carbamoyl phosphate → N-Carbamoyl-L-aspartate + H+ + phosphate | cytosol | 2.1.3.2 | 925133.3.2707_5.peg | -
Dihydroorotase | (S)-dihydroorotate + H2O ⇌ N-Carbamoyl-L-aspartate + H+ | cytosol | 3.5.2.3 | 925133.3.4221_6.peg | -
CTP Synthase (Glutamine) | ATP + L-glutamine + H2O + UTP → ADP + CTP + L-glutamate + 2 H+ + phosphate | cytosol | 6.3.4.2 | 925133.3.2470_19.peg | -
dihydoorotic acid dehydrogenase (quinone8) | (S)-dihydroorotate + Ubiquinone-8 → Orotate + Ubiquinol-8 | cytosol | 1.3.5.2 | 925133.3.4314_12.peg | -
Orotidine-5-phosphate pyrophosphate phosphoribosyltransferase | Orotate + 5-Phospho-alpha-D-ribose 1-diphosphate → Orotidine 5-phosphate + Diphosphate | cytosol | 2.4.2.10 | 925133.3.347_13.peg | -
Orotidine-5-Phosphate Decarboxylase | H+ + Orotidine 5-phosphate → CO2 + UMP | cytosol | 4.1.1.23 | 925133.3.1459_14.peg | -
dihydroorotic acid (menaquinone-8) | (S)-dihydroorotate + Menaquinone 8 → Menaquinol 8 + Orotate | cytosol | 1.3.5.2 | 925133.3.4314_12.peg | -
Uridine Kinase (ATP:Uridine) | ATP + Uridine → ADP + H+ + UMP | cytosol | 2.7.1.213, 2.7.1.48 | SEEEL913_RS40530 or WP_000132082.1 or (SEEEL913_RS35260 or WP_000806786.1) | -
cytidine kinase (dCTP:Cytidine) | Cytidine + dCTP → CMP + dCDP + H+ | cytosol | 2.7.1.48 | SEEEL913_RS40530 or (WP_000806786.1 or SEEEL913_RS35260) | -
cytidine kinase (dUTP:Cytidine) | Cytidine + dUTP → CMP + dUDP + H+ | cytosol | 2.7.1.48 | SEEEL913_RS40530 or (SEEEL913_RS35260 or WP_000806786.1) | -
cytidine kinase (dATP:Cytidine) | Cytidine + dATP → CMP + dADP + H+ | cytosol | 2.7.1.48 | SEEEL913_RS40530 or (WP_000806786.1 or SEEEL913_RS35260) | -
cytidine kinase (dGTP:Cytidine) | Cytidine + dGTP → CMP + dGDP + H+ | cytosol | 2.7.1.48 | SEEEL913_RS40530 or (SEEEL913_RS35260 or WP_000806786.1) | -
cytidine kinase (dTTP:Cytidine) | Cytidine + dTTP → CMP + dTDP + H+ | cytosol | 2.7.1.48 | SEEEL913_RS40530 or (SEEEL913_RS35260 or WP_000806786.1) | -
uridine kinase (GTP:Uridine) | GTP + Uridine → GDP + H+ + UMP | cytosol | 2.7.1.48 | SEEEL913_RS40530 or WP_000132082.1 or (SEEEL913_RS35260 or WP_000806786.1) | -
uridine kinase (ITP:Uridine) | ITP(3-) + Uridine → H+ + IDP(3-) + UMP | cytosol | 2.7.1.48 | SEEEL913_RS40530 or WP_000132082.1 or (SEEEL913_RS35260 or WP_000806786.1) | -
uridine kinase (UTP:Uridine) | Uridine + UTP → H+ + UDP + UMP | cytosol | 2.7.1.48 | SEEEL913_RS40530 or (SEEEL913_RS35260 or WP_000806786.1) | -
uridine kinase (dCTP:Uridine) | dCTP + Uridine → dCDP + H+ + UMP | cytosol | 2.7.1.48 | SEEEL913_RS40530 or (WP_000806786.1 or SEEEL913_RS35260) | -
uridine kinase (dUTP:Uridine) | dUTP + Uridine → dUDP + H+ + UMP | cytosol | 2.7.1.48 | SEEEL913_RS40530 or (SEEEL913_RS35260 or WP_000806786.1) | -
uridine kinase (dATP:Uridine) | dATP + Uridine → dADP + H+ + UMP | cytosol | 2.7.1.48 | SEEEL913_RS40530 or (WP_000806786.1 or SEEEL913_RS35260) | -
uridine kinase (dGTP:Uridine) | dGTP + Uridine → dGDP + H+ + UMP | cytosol | 2.7.1.48 | SEEEL913_RS40530 or (WP_000806786.1 or SEEEL913_RS35260) | -
uridine kinase (dTTP:Uridine) | dTTP + Uridine → dTDP + H+ + UMP | cytosol | 2.7.1.48 | SEEEL913_RS40530 or (WP_000806786.1 or SEEEL913_RS35260) | -
yUMP synthetase | alpha-D-Ribose 5-phosphate + uracil ⇌ H2O + Pseudouridine 5-phosphate | cytosol | 4.2.1.70 | (SEEEL913_RS36970 and SEEEL913_RS43115) or (SEEEL913_RS33320 and SEEEL913_RS41800 and (SEEEL913_RS25245 or WP_000079130.1) and SEEEL913_RS30720 and SEEEL913_RS40045 and (SEEEL913_RS43735 or WP_000846319.1)) | -

Subsystem: Pyrimidine synthesis